Butanoate metabolism in an organism that the file does not name
Subsystem of model_carveme (Halo-GEM), a genome-scale metabolic model of an organism that the file does not name. It holds 4 reactions and 3 genes.
The model file names no subsystems; reactions are grouped by the subsystem or pathway that their identifiers have in BiGG, VMH, KEGG or MetaCyc, so a group may be only a fragment of its pathway.

reaction | equation | compartment | EC | gene rule | PMID
BTDD_RR: R R  butanediol dehydrogenase | NAD+ + R R 2 3 Butanediol <-> H+ + NADH + R Acetoin | cytosol | 1.1.1.4 | G_g3531 | -
ACTD: Acetoin dehydrogenase | NAD+ + R Acetoin -> H+ + NADH + Diacetyl | cytosol | 1.1.1.303 | G_g3004 | -
ACTDa: Acetoin dehydrogenase | NADP+ + R Acetoin -> H+ + NADPH + Diacetyl | cytosol | - | G_g3004 | -
HCO3E: HCO3 equilibration reaction | CO2 + H2O <-> H+ + Bicarbonate | cytosol | 4.2.1.1 | G_g3877 or unknown gene | -

Genes: G_g3004, G_g3531, G_g3877